KBase model GCF_000013285.1: Transport, Inner Membrane
Organism: Clostridium perfringens ATCC 13124
28 reactions and 50 genes.
The model file names no subsystems; reactions are grouped by the subsystem or pathway that their identifiers have in BiGG, VMH, KEGG or MetaCyc, so a group may be only a fragment of its pathway.

1. D-galactose transport via ABC system (rxn05162_c0)
   H2O [cytosol] + ATP [cytosol] + Galactose [extracellular space] => ADP [cytosol] + Phosphate [cytosol] + H+ [cytosol] + Galactose [cytosol]
   Genes: CPF_RS07535 and CPF_RS07530 and CPF_RS07540

2. Cob(1)alamin transport via ABC system (rxn10147_c0), EC 3.6.3.33
   H2O [cytosol] + ATP [cytosol] + Cbl [extracellular space] => ADP [cytosol] + Phosphate [cytosol] + H+ [cytosol] + Cbl [cytosol]
   Genes: CPF_RS06945 and CPF_RS06340 and CPF_RS06330 and CPF_RS06950 and CPF_RS06940 and CPF_RS06335

3. D-glucosamine transport via PEP:Pyr PTS (rxn05569_c0)
   Phosphoenolpyruvate [cytosol] + GLUM [extracellular space] <=> Pyruvate [cytosol] + D-Glucosamine phosphate [cytosol]
   Genes: CPF_RS13015

4. D-fructose transport via PEP:Pyr PTS (rxn05560_c0)
   Phosphoenolpyruvate [cytosol] + D-Fructose [extracellular space] <=> Pyruvate [cytosol] + D-fructose-1-phosphate [cytosol]
   Genes: CPF_RS02815 and CPF_RS13015

5. mannitol transport via PEP:Pyr PTS (rxn05617_c0)
   Phosphoenolpyruvate [cytosol] + D-Mannitol [extracellular space] <=> Pyruvate [cytosol] + D-mannitol-1-phosphate [cytosol]
   Genes: CPF_RS13015

6. maltose transport via PEP:Pyr PTS (rxn05607_c0)
   Phosphoenolpyruvate [cytosol] + Maltose [extracellular space] <=> Pyruvate [cytosol] + maltose-6-phosphate [cytosol]
   Genes: CPF_RS13015 and CPF_RS02120

7. sucrose transport via PEP:Pyr PTS (rxn05655_c0)
   Phosphoenolpyruvate [cytosol] + Sucrose [extracellular space] <=> Pyruvate [cytosol] + 6-Phosphosucrose [cytosol]
   Genes: CPF_RS08665 and CPF_RS13015

8. Galactitol transport via PEP:Pyr PTS (rxn05567_c0)
   Phosphoenolpyruvate [cytosol] + Dulcose [extracellular space] <=> Pyruvate [cytosol] + Galactitol 1-phosphate [cytosol]
   Genes: CPF_RS13015

9. N-Acetyl-D-glucosamine transport via PEP:Pyr PTS (rxn05485_c0)
   Phosphoenolpyruvate [cytosol] + N-Acetyl-D-glucosamine [extracellular space] <=> Pyruvate [cytosol] + N-Acetyl-D-glucosamine 6-phosphate [cytosol]
   Genes: CPF_RS13015 and CPF_RS05265 and CPF_RS00385

10. arbutin transport via PEP:Pyr PTS (rxn05501_c0)
   Phosphoenolpyruvate [cytosol] + Ursin [extracellular space] <=> Pyruvate [cytosol] + Arbutin-6P [cytosol]
   Genes: CPF_RS13015

11. D-sorbitol transport via PEP:Pyr PTS (rxn10184_c0)
   Phosphoenolpyruvate [cytosol] + Sorbitol [extracellular space] <=> Pyruvate [cytosol] + Sorbitol 6-phosphate [cytosol]
   Genes: CPF_RS13015

12. D-mannose transport via PEP:Pyr PTS (rxn05610_c0)
   Phosphoenolpyruvate [cytosol] + D-Mannose [extracellular space] <=> Pyruvate [cytosol] + D-mannose-6-phosphate [cytosol]
   Genes: (CPF_RS08320 and CPF_RS04065) or (CPF_RS04060 and CPF_RS13015 and CPF_RS04055)

13. D-glucose transport via PEP:Pyr PTS (rxn05226_c0)
   D-Glucose [extracellular space] + Phosphoenolpyruvate [cytosol] <=> Pyruvate [cytosol] + D-glucose-6-phosphate [cytosol]
   Genes: (CPF_RS00380 and CPF_RS11760) or (CPF_RS00380 and CPF_RS11760 and CPF_RS13015) or CPF_RS02120

14. trehalose transport via PEP:Pyr PTS (rxn02005_c0)
   Phosphoenolpyruvate [cytosol] + TRHL [extracellular space] <=> Pyruvate [cytosol] + Trehalose 6-phosphate [cytosol]
   Genes: CPF_RS02700 and CPF_RS13015

15. arginine/ornithine antiporter (rxn10131_c0)
   L-Arginine [extracellular space] + Ornithine [cytosol] <=> L-Arginine [cytosol] + Ornithine [extracellular space]
   Genes: CPF_RS06060 and CPF_RS01900 and CPF_RS00830

16. 4-aminobutyrate/glutamate antiport (rxn10136_c0)
   L-Glutamate [extracellular space] + GABA [cytosol] <=> L-Glutamate [cytosol] + GABA [extracellular space]
   Genes: CPF_RS07325 and CPF_RS11285

17. spermidine transport via ABC system (rxn05175_c0), EC 3.6.3.31
   H2O [cytosol] + ATP [cytosol] + Spermidine [extracellular space] => ADP [cytosol] + Phosphate [cytosol] + H+ [cytosol] + Spermidine [cytosol]
   Genes: CPF_RS07190 and CPF_RS10840 and CPF_RS07200 and CPF_RS07205 and CPF_RS10830 and CPF_RS10825 and CPF_RS10835

18. putrescine transport via ABC system (rxn05163_c0), EC 3.6.3.31
   H2O [cytosol] + ATP [cytosol] + Putrescine [extracellular space] => ADP [cytosol] + Phosphate [cytosol] + H+ [cytosol] + Putrescine [cytosol]
   Genes: CPF_RS07190 and CPF_RS10840 and CPF_RS07200 and CPF_RS07205 and CPF_RS10830 and CPF_RS10825 and CPF_RS10835

19. L-arabinose transport via ABC system (rxn05173_c0)
   H2O [cytosol] + ATP [cytosol] + L-Arabinose [extracellular space] => ADP [cytosol] + Phosphate [cytosol] + H+ [cytosol] + L-Arabinose [cytosol]
   Genes: (CPF_RS06260 and CPF_RS07135 and CPF_RS05300 and CPF_RS11375 and CPF_RS06275 and CPF_RS11395) or CPF_RS12955

20. ATP phosphohydrolase (disaccharide-importing) (rxn05608_c0), EC 3.6.3.18
   H2O [cytosol] + ATP [cytosol] + Amylotriose [extracellular space] => ADP [cytosol] + Phosphate [cytosol] + H+ [cytosol] + Amylotriose [cytosol]
   Genes: CPF_RS12940 and CPF_RS12935 and CPF_RS12945

21. Maltose-ABC transport (rxn05170_c0), EC 3.6.3.18, 3.6.3.19, 3.A.1.1.-
   H2O [cytosol] + ATP [cytosol] + Maltose [extracellular space] => ADP [cytosol] + Phosphate [cytosol] + H+ [cytosol] + Maltose [cytosol]
   Genes: (CPF_RS06260 and CPF_RS07135 and CPF_RS05300 and CPF_RS11375 and CPF_RS06275 and CPF_RS11395) or CPF_RS12955 or (CPF_RS12940 and CPF_RS12935 and CPF_RS12945)

22. Glycine betaine transport via ABC system (rxn05181_c0), EC 3.A.1.12.-
   H2O [cytosol] + ATP [cytosol] + BET [extracellular space] => ADP [cytosol] + Phosphate [cytosol] + H+ [cytosol] + BET [cytosol]
   Genes: CPF_RS02680 or CPF_RS02685

23. formate transport in via proton symport (rxn05559_c0)
   Formate [extracellular space] + H+ [extracellular space] <=> Formate [cytosol] + H+ [cytosol]
   Genes: CPF_RS00490

24. nonpolar-amino-acid-transporting ATPase (rxn05165_c0), EC 3.6.3.22
   H2O [cytosol] + ATP [cytosol] + L-Proline [extracellular space] => ADP [cytosol] + Phosphate [cytosol] + H+ [cytosol] + L-Proline [cytosol]
   Genes: CPF_RS02680 or CPF_RS02685

25. monosaccharide-transporting ATPase (rxn05160_c0), EC 3.6.3.17
   H2O [cytosol] + ATP [cytosol] + D-Ribose [extracellular space] => ADP [cytosol] + Phosphate [cytosol] + H+ [cytosol] + D-Ribose [cytosol]
   Genes: CPF_RS09150 and CPF_RS09140 and CPF_RS09145

26. maltohexaose transport via ABC system (rxn10174_c0)
   H2O [cytosol] + ATP [cytosol] + Maltohexaose [extracellular space] => ADP [cytosol] + Phosphate [cytosol] + H+ [cytosol] + Maltohexaose [cytosol]
   Genes: CPF_RS12940 or CPF_RS12935 or CPF_RS12945

27. D-Glucose-ABC transport (rxn05147_c0), EC 7.5.2.-
   H2O [cytosol] + ATP [cytosol] + D-Glucose [extracellular space] => ADP [cytosol] + Phosphate [cytosol] + D-Glucose [cytosol] + H+ [cytosol]
   Genes: (CPF_RS06260 and CPF_RS07135 and CPF_RS05300 and CPF_RS11375 and CPF_RS06275 and CPF_RS11395) or CPF_RS12955

28. manganese transport in via proton symport (rxn05618_c0), EC 2.A.55.-.-
   Mn2+ [extracellular space] + H+ [extracellular space] => Mn2+ [cytosol] + H+ [cytosol]

Genes: CPF_RS07535, CPF_RS07530, CPF_RS07540, CPF_RS06945, CPF_RS06340, CPF_RS06330, CPF_RS06950, CPF_RS06940, CPF_RS06335, CPF_RS13015, CPF_RS02815, CPF_RS06060, CPF_RS01900, CPF_RS00830, CPF_RS02120, CPF_RS08665, CPF_RS07325, CPF_RS11285, CPF_RS07190, CPF_RS10840, CPF_RS07200, CPF_RS07205, CPF_RS10830, CPF_RS10825, CPF_RS10835, CPF_RS05265, CPF_RS00385, CPF_RS06260, CPF_RS07135, CPF_RS05300, CPF_RS11375, CPF_RS06275, CPF_RS11395, CPF_RS12955, CPF_RS12940, CPF_RS12935, CPF_RS12945, CPF_RS08320, CPF_RS04065, CPF_RS04060, CPF_RS04055, CPF_RS02680, CPF_RS02685, CPF_RS00490, CPF_RS00380, CPF_RS11760, CPF_RS02700, CPF_RS09150, CPF_RS09140, CPF_RS09145